EMBL GEMs Lactobacillus rogosae ATCC 27753: Aromatic Compound degradation
Organism: Lactobacillus rogosae ATCC 27753
3 reactions and 1 gene.
The model file names no subsystems; reactions are grouped by the subsystem or pathway that their identifiers have in BiGG, VMH, KEGG or MetaCyc, so a group may be only a fragment of its pathway.

1. Benzoylsuccinyl-CoA thiolase
   CoA + 4 H+ + O-Succinylbenzoyl-CoA <=> Succinyl-CoA + Benzoyl-CoA  (cytosol)

2. Succinyl:benzoate CoA transferase
   4 H+ + Succinyl-CoA + Benzoate <=> Succinate + Benzoyl-CoA  (cytosol)
   Genes: WP_090140469.1

3. Succinyl:4-hydroxybenzoate CoA transferase
   4-Hydroxybenzoate + Succinyl-CoA <=> Succinate + 4 hydroxybenoyl CoA  (cytosol)
   Genes: WP_090140469.1